Pathway: Metabolic pathways - Leclercia sp. Colony189 (part 6 of 10)
KEGG pathway ler01100
Organism: Leclercia sp. Colony189 (Prokaryotes > Bacteria > Enterobacteria > Leclercia)
Genes are placed on KEGG's reference pathway by orthology. The organism may not use every step.

Phenylacetate degradation, phenylaxetate => acetyl-CoA/succinyl-CoA (module M00878, partly present)
(8) (3S)-3-Hydroxyadipyl-CoA <=> 3-Oxoadipyl-CoA. (3S)-3-Hydroxyadipyl-CoA + NAD+ <=> 3-Oxoadipyl-CoA + NADH + H+ (R06941, EC 1.1.1.157, 1.1.1.35). Catalysed by 3-hydroxybutyryl-CoA dehydrogenase: paaC (GNG29_12045); 3-hydroxyacyl-CoA dehydrogenase / enoyl-CoA hydratase / 3-hydroxybutyryl-CoA epimerase: fadJ; 3-hydroxyacyl-CoA dehydrogenase / enoyl-CoA hydratase / 3-hydroxybutyryl-CoA epimerase / enoyl-CoA isomerase: fadB.
(9) 3-Oxoadipyl-CoA <=> Succinyl-CoA. Succinyl-CoA + Acetyl-CoA <=> CoA + 3-Oxoadipyl-CoA (R00829, EC 2.3.1.16, 2.3.1.174). Catalysed by acetyl-CoA acyltransferase: fadI, fadA; 3-oxo-5,6-didehydrosuberyl-CoA/3-oxoadipyl-CoA thiolase: pcaF.

Riboflavin biosynthesis, plants and bacteria, GTP => riboflavin/FMN/FAD (module M00125, partly present)
(1) GTP <=> 2,5-Diamino-6-(5-phospho-D-ribosylamino)pyrimidin-4(3H)-one. Reaction R00425. No gene is listed for this step.
(2) 2,5-Diamino-6-(5-phospho-D-ribosylamino)pyrimidin-4(3H)-one <=> 5-Amino-6-(5'-phosphoribosylamino)uracil. 2,5-Diamino-6-(5-phospho-D-ribosylamino)pyrimidin-4(3H)-one + H2O <=> 5-Amino-6-(5'-phosphoribosylamino)uracil + Ammonia (R03459, EC 3.5.4.26). Catalysed by diaminohydroxyphosphoribosylaminopyrimidine deaminase / 5-amino-6-(5-phosphoribosylamino)uracil reductase: ribD (GNG29_05080).
(3) 5-Amino-6-(5'-phosphoribosylamino)uracil <=> 5-Amino-6-(5'-phospho-D-ribitylamino)uracil. 5-Amino-6-(5'-phospho-D-ribitylamino)uracil + NADP+ <=> 5-Amino-6-(5'-phosphoribosylamino)uracil + NADPH + H+ (R03458, EC 1.1.1.193). Catalysed by diaminohydroxyphosphoribosylaminopyrimidine deaminase / 5-amino-6-(5-phosphoribosylamino)uracil reductase: ribD.
(4) 5-Amino-6-(5'-phospho-D-ribitylamino)uracil <=> 5-Amino-6-(1-D-ribitylamino)uracil. 5-Amino-6-(5'-phospho-D-ribitylamino)uracil + H2O <=> 5-Amino-6-(1-D-ribitylamino)uracil + Orthophosphate (R07280, EC 3.1.3.104). Catalysed by FMN hydrolase / 5-amino-6-(5-phospho-D-ribitylamino)uracil phosphatase: GNG29_07290; FMN hydrolase / 5-amino-6-(5-phospho-D-ribitylamino)uracil phosphatase: yigB (GNG29_22050).
(5) New starting compound: D-Ribulose 5-phosphate <=> L-3,4-Dihydroxybutan-2-one 4-phosphate. D-Ribulose 5-phosphate <=> L-3,4-Dihydroxybutan-2-one 4-phosphate + Formate (R07281, EC 4.1.99.12). Catalysed by 3,4-dihydroxy 2-butanone 4-phosphate synthase: ribB (GNG29_19605).
(6) 5-Amino-6-(1-D-ribitylamino)uracil + L-3,4-Dihydroxybutan-2-one 4-phosphate <=> 6,7-Dimethyl-8-(D-ribityl)lumazine. 5-Amino-6-(1-D-ribitylamino)uracil + L-3,4-Dihydroxybutan-2-one 4-phosphate <=> 6,7-Dimethyl-8-(D-ribityl)lumazine + 2 H2O + Orthophosphate (R04457, EC 2.5.1.78). Catalysed by 6,7-dimethyl-8-ribityllumazine synthase: ribE (GNG29_05085).
(7) 6,7-Dimethyl-8-(D-ribityl)lumazine <=> Riboflavin. 2 6,7-Dimethyl-8-(D-ribityl)lumazine <=> Riboflavin + 5-Amino-6-(1-D-ribitylamino)uracil (R00066, EC 2.5.1.9). Catalysed by riboflavin synthase: GNG29_09865.
(8) Riboflavin <=> FMN. ATP + Riboflavin <=> ADP + FMN (R00549, EC 2.7.1.26). Catalysed by riboflavin kinase / FMN adenylyltransferase: ribF (GNG29_03645).
(9) FMN <=> FAD. ATP + FMN <=> Diphosphate + FAD (R00161, EC 2.7.7.2). Catalysed by riboflavin kinase / FMN adenylyltransferase: ribF.

Formaldehyde assimilation, serine pathway (module M00346, partly present)
(1) Glycine <=> L-Serine. 5,10-Methylenetetrahydrofolate + Glycine + H2O <=> Tetrahydrofolate + L-Serine (R00945, EC 2.1.2.1). Catalysed by glycine hydroxymethyltransferase: GNG29_16795.
(2) L-Serine <=> Hydroxypyruvate. Reaction R00588. No gene is listed for this step.
(3) Hydroxypyruvate <=> D-Glycerate. D-Glycerate + NAD+ <=> Hydroxypyruvate + NADH + H+ (R01388, EC 1.1.1.81). Catalysed by glyoxylate/hydroxypyruvate/2-ketogluconate reductase: ghrB (GNG29_00780); glyoxylate/hydroxypyruvate reductase: ghrA (GNG29_08405).
(4) D-Glycerate <=> 2-Phospho-D-glycerate. D-Glycerate + ATP <=> 2-Phospho-D-glycerate + ADP (R08572, EC 2.7.1.165). Catalysed by glycerate 2-kinase: GNG29_18355, garK (GNG29_20045); glycerate 2-kinase: GNG29_11215.
(5) 2-Phospho-D-glycerate <=> Phosphoenolpyruvate. Reaction R00658 (GNG29_01840, GNG29_18325), as in step 9 of module M00001.
(6) Phosphoenolpyruvate <=> Oxaloacetate. Reaction R00345 (GNG29_22360), as in step 3 of module M00173.
(7) Oxaloacetate <=> (S)-Malate. Reaction R00342 (mdh), as in step 10 of module M00009.
(8) (S)-Malate <=> L-Malyl-CoA. Reaction R01256. No gene is listed for this step.
(9) L-Malyl-CoA <=> Glyoxylate. Reaction R00473. No gene is listed for this step.
(10) Glyoxylate <=> Glycine. Reaction R00588. No gene is listed for this step.

Methylcitrate cycle (module M00982, partly present)
(1) Oxaloacetate + Propanoyl-CoA <=> 2-Methylcitrate. Reaction R00931. No gene is listed for this step.
(2) 2-Methylcitrate <=> 2-Methyl-trans-aconitate. Reaction R11263. No gene is listed for this step.
(3) 2-Methyl-trans-aconitate <=> (Z)-But-2-ene-1,2,3-tricarboxylate. Reaction R11264. No gene is listed for this step.
(4) (Z)-But-2-ene-1,2,3-tricarboxylate <=> (2S,3R)-3-Hydroxybutane-1,2,3-tricarboxylate. (2S,3R)-3-Hydroxybutane-1,2,3-tricarboxylate <=> (Z)-But-2-ene-1,2,3-tricarboxylate + H2O (R04425, EC 4.2.1.99). Catalysed by aconitate hydratase 2 / 2-methylisocitrate dehydratase: acnB; aconitate hydratase A / 2-methylisocitrate dehydratase: acnA.
(5) (2S,3R)-3-Hydroxybutane-1,2,3-tricarboxylate <=> Succinate. (2S,3R)-3-Hydroxybutane-1,2,3-tricarboxylate <=> Pyruvate + Succinate (R00409, EC 4.1.3.30). Catalysed by isocitrate/methylisocitrate lyase: aceA.
(6) Succinate <=> Fumarate. Reaction R02164 (sdhA, sdhB, sdhC, sdhD, frdA, GNG29_02200, frdC, frdD), as in step 8 of module M00009.
(7) Fumarate <=> (S)-Malate. Reaction R01082 (fumD, GNG29_10120, fumC), as in step 9 of module M00009.
(8) (S)-Malate <=> Oxaloacetate. Reaction R00342 (mdh), as in step 10 of module M00009. Alternatively: Reaction R00361 (mqo), as in step 10 of module M00009.

Pyrimidine degradation, uracil => 3-hydroxypropanoate (module M00939, partly present)
(1) Uracil <=> (Z)-3-Ureidoacrylate peracid. Uracil + Reduced FMN + Oxygen <=> (Z)-3-Ureidoacrylate peracid + FMN (R09936, EC 1.14.99.46). Catalysed by pyrimidine oxygenase: rutA (GNG29_08310).
(2) (Z)-3-Ureidoacrylate peracid <=> (Z)-3-Peroxyaminoacrylate. (Z)-3-Ureidoacrylate peracid + H2O <=> (Z)-3-Peroxyaminoacrylate + Carbamate (R09947, EC 3.5.1.110). Catalysed by ureidoacrylate peracid hydrolase: rutB (GNG29_08305).
(3) (Z)-3-Peroxyaminoacrylate <=> Aminoacrylate (R09982). Catalysed by aminoacrylate peracid reductase: rutC (GNG29_08300).
(4) Aminoacrylate <=> 3-Oxopropanoate. Aminoacrylate + H2O <=> 3-Oxopropanoate + Ammonia (R09983, EC 3.5.1.-). Catalysed by aminoacrylate hydrolase: rutD (GNG29_08295).
(5) 3-Oxopropanoate <=> 3-Hydroxypropanoate. 3-Hydroxypropanoate + NADP+ <=> 3-Oxopropanoate + NADPH + H+ (R09289, EC 1.1.1.-). Catalysed by 3-hydroxy acid dehydrogenase / malonic semialdehyde reductase: ydfG (GNG29_10560).

GABA (gamma-Aminobutyrate) shunt (module M00027, partly present)
(1) L-Glutamate <=> 4-Aminobutanoate. Reaction R00261. No gene is listed for this step.
(2) 4-Aminobutanoate <=> Succinate semialdehyde. 4-Aminobutanoate + 2-Oxoglutarate <=> Succinate semialdehyde + L-Glutamate (R01648, EC 2.6.1.19). Catalysed by 4-aminobutyrate aminotransferase / (S)-3-amino-2-methylpropionate transaminase / 5-aminovalerate transaminase: gabT.
(3) Succinate semialdehyde <=> Succinate. Succinate semialdehyde + NAD+ + H2O <=> Succinate + NADH + H+ (R00713, EC 1.2.1.16, 1.2.1.24). Catalysed by succinate-semialdehyde dehydrogenase / glutarate-semialdehyde dehydrogenase: gabD, GNG29_03035, GNG29_20550; succinate-semialdehyde dehydrogenase: GNG29_10725. Alternatively: Succinate semialdehyde + NADP+ + H2O <=> Succinate + NADPH + H+ (R00714, EC 1.2.1.16, 1.2.1.79). Catalysed by succinate-semialdehyde dehydrogenase / glutarate-semialdehyde dehydrogenase: gabD, GNG29_03035, GNG29_20550; succinate-semialdehyde dehydrogenase: GNG29_10725.

C1-unit interconversion, prokaryotes (module M00140, partly present)
(1) Tetrahydrofolate <=> 5,10-Methylenetetrahydrofolate. Reaction R00945 (GNG29_16795), as in step 1 of module M00346.
(2) 5,10-Methylenetetrahydrofolate <=> 5,10-Methenyltetrahydrofolate. 5,10-Methylenetetrahydrofolate + NADP+ <=> 5,10-Methenyltetrahydrofolate + NADPH (R01220, EC 1.5.1.5). Catalysed by methylenetetrahydrofolate dehydrogenase (NADP+) / methenyltetrahydrofolate cyclohydrolase: folD (GNG29_05580).
(3) 5,10-Methenyltetrahydrofolate <=> 10-Formyltetrahydrofolate. 5,10-Methenyltetrahydrofolate + H2O <=> 10-Formyltetrahydrofolate + H+ (R01655, EC 3.5.4.9). Catalysed by methylenetetrahydrofolate dehydrogenase (NADP+) / methenyltetrahydrofolate cyclohydrolase: folD.
(4) 10-Formyltetrahydrofolate <=> Tetrahydrofolate. Reaction R00943. No gene is listed for this step.

Isoleucine biosynthesis, pyruvate => 2-oxobutanoate (module M00535, partly present)
(1) Pyruvate <=> (R)-2-Methylmalate. Reaction R07399. No gene is listed for this step.
(2) (R)-2-Methylmalate <=> 2-Methylmaleate. (R)-2-Methylmalate <=> 2-Methylmaleate + H2O (R03896, EC 4.2.1.35). Catalysed by 3-isopropylmalate/(R)-2-methylmalate dehydratase large subunit: leuC; 3-isopropylmalate/(R)-2-methylmalate dehydratase small subunit: leuD.
(3) 2-Methylmaleate <=> D-erythro-3-Methylmalate. 2-Methylmaleate + H2O <=> D-erythro-3-Methylmalate (R03898, EC 4.2.1.35). Catalysed by 3-isopropylmalate/(R)-2-methylmalate dehydratase large subunit: leuC; 3-isopropylmalate/(R)-2-methylmalate dehydratase small subunit: leuD.
(4) D-erythro-3-Methylmalate <=> 2-Oxobutanoate. 2-Oxobutanoate + CO2 + NADH + H+ <=> D-erythro-3-Methylmalate + NAD+ (R00994, EC 1.1.1.85). Catalysed by 3-isopropylmalate dehydrogenase: leuB.

Cysteine biosynthesis, methionine => cysteine (module M00609, partly present)
(1) L-Methionine <=> S-Adenosyl-L-methionine. Reaction R00177 (metK), as in step 1 of module M00034.
(2) S-Adenosyl-L-methionine <=> S-Adenosyl-L-homocysteine. Reaction R10404. No gene is listed for this step.
(3) S-Adenosyl-L-homocysteine <=> S-Ribosyl-L-homocysteine. S-Adenosyl-L-homocysteine + H2O <=> S-Ribosyl-L-homocysteine + Adenine (R00194, EC 3.2.2.9). Catalysed by adenosylhomocysteine nucleosidase: mtnN.
(4) S-Ribosyl-L-homocysteine <=> L-Homocysteine. S-Ribosyl-L-homocysteine <=> (S)-4,5-Dihydroxypentane-2,3-dione + L-Homocysteine (R01291, EC 4.4.1.21). Catalysed by S-ribosylhomocysteine lyase: luxS (GNG29_18010).
(5) L-Homocysteine <=> L-Cystathionine. Reaction R10305. No gene is listed for this step.
(6) L-Cystathionine <=> L-Cysteine. Reaction R01001. No gene is listed for this step.

Guanine ribonucleotide degradation, GMP => Urate (module M00959, partly present)
(1) GMP <=> Guanosine. GMP + H2O <=> Guanosine + Orthophosphate (R01227, EC 3.1.3.5, 3.1.3.-). Catalysed by 5'-nucleotidase: GNG29_06400; 5'/3'-nucleotidase: surE; 5'-nucleotidase / UDP-sugar diphosphatase: ushA; GMP/IMP 5'-nucleotidase: GNG29_21230.
(2) Guanosine <=> Guanine. Guanosine + Orthophosphate <=> Guanine + alpha-D-Ribose 1-phosphate (R02147, EC 2.4.2.1). Catalysed by purine-nucleoside phosphorylase: deoD; purine-nucleoside/S-methyl-5'-thioadenosine phosphorylase / adenosine deaminase: pgeF; purine/pyrimidine-nucleoside phosphorylase: ppnP.
(3) Guanine <=> Xanthine. Reaction R01676. No gene is listed for this step.
(4) Xanthine <=> Urate. Reaction R02103 (GNG29_04720, GNG29_04725, paoA), as in step 7 of module M00958.

GDP-DDmanHep biosynthesis, sedoheptulose-7P => GDP-DDmanHep (module M01028, partly present)
(1) Sedoheptulose 7-phosphate <=> D-glycero-alpha-D-manno-Heptose 7-phosphate (R09769, EC 5.3.1.28). Catalysed by D-sedoheptulose 7-phosphate isomerase: lpcA.
(2) D-glycero-alpha-D-manno-Heptose 7-phosphate <=> D-glycero-alpha-D-manno-Heptose 1,7-bisphosphate. Reaction R09770. No gene is listed for this step.
(3) D-glycero-alpha-D-manno-Heptose 1,7-bisphosphate <=> D-glycero-alpha-D-manno-Heptose 1-phosphate. D-glycero-alpha-D-manno-Heptose 1,7-bisphosphate + H2O <=> D-glycero-alpha-D-manno-Heptose 1-phosphate + Orthophosphate (R09771, EC 3.1.3.83). Catalysed by D-glycero-D-manno-heptose 1,7-bisphosphate phosphatase: gmhB.
(4) D-glycero-alpha-D-manno-Heptose 1-phosphate <=> GDP-D-glycero-alpha-D-manno-heptose. Reaction R09772. No gene is listed for this step.

Lutein biosynthesis, plants, lycopene => lutein (module M01040, partly present)
(1) Lycopene <=> delta-Carotene. Reaction R06963. No gene is listed for this step.
(2) delta-Carotene <=> alpha-Carotene (R06962, EC 5.5.1.19). Catalysed by lycopene beta-cyclase: crtY.
(3) alpha-Carotene <=> Zeinoxanthin. alpha-Carotene + 2 Reduced ferredoxin + H+ + Oxygen <=> Zeinoxanthin + 2 Oxidized ferredoxin + H2O (R07530, EC 1.14.15.24). Catalysed by beta-carotene 3-hydroxylase: GNG29_07335.
(4) Zeinoxanthin <=> Lutein. Reaction R07531. No gene is listed for this step.

Further reactions
* 3-Hydroxypropionyl-CoA <=> Propenoyl-CoA. 3-Hydroxypropionyl-CoA <=> Propenoyl-CoA + H2O (R03045, EC 4.2.1.17). Catalysed by enoyl-CoA hydratase: GNG29_12055; 3-hydroxyacyl-CoA dehydrogenase / enoyl-CoA hydratase / 3-hydroxybutyryl-CoA epimerase: fadJ; 3-hydroxyacyl-CoA dehydrogenase / enoyl-CoA hydratase / 3-hydroxybutyryl-CoA epimerase / enoyl-CoA isomerase: fadB.
* Propenoyl-CoA <=> Propanoyl-CoA. Propanoyl-CoA + NADP+ <=> Propenoyl-CoA + NADPH + H+ (R00919, EC 1.3.1.-). Catalysed by acrylyl-CoA reductase (NADPH): GNG29_19315, GNG29_20615.
* 2-Hydroxymuconate <=> gamma-Oxalocrotonate (R03966, EC 5.3.2.6). Catalysed by 4-oxalocrotonate tautomerase: pptA (GNG29_11315).
* Acetaldehyde <=> Acetyl-CoA. Acetaldehyde + CoA + NAD+ <=> Acetyl-CoA + NADH + H+ (R00228, EC 1.2.1.10). Catalysed by acetaldehyde dehydrogenase / alcohol dehydrogenase: adhE (GNG29_12675).
* 2-Hydroxy-5-methyl-cis,cis-muconate <=> 2-Oxo-5-methyl-cis-muconate (R05389, EC 5.3.2.6). Catalysed by 4-oxalocrotonate tautomerase: pptA.
* 3-Oxo-OPC8-CoA <=> OPC6-CoA. OPC6-CoA + Acetyl-CoA <=> CoA + 3-Oxo-OPC8-CoA (R07891, EC 2.3.1.16). Catalysed by acetyl-CoA acyltransferase: fadI, fadA.
* 3-Oxo-OPC6-CoA <=> OPC4-CoA. OPC4-CoA + Acetyl-CoA <=> CoA + 3-Oxo-OPC6-CoA (R07895, EC 2.3.1.16). Catalysed by acetyl-CoA acyltransferase: fadI, fadA.
* 3-Oxo-OPC4-CoA <=> (+)-7-Isojasmonic acid CoA. (+)-7-Isojasmonic acid CoA + Acetyl-CoA <=> CoA + 3-Oxo-OPC4-CoA (R07899, EC 2.3.1.16). Catalysed by acetyl-CoA acyltransferase: fadI, fadA.
* 2-Oxoglutarate <=> L-Glutamate. L-Glutamate + NADP+ + H2O <=> 2-Oxoglutarate + Ammonia + NADPH + H+ (R00248, EC 1.4.1.13, 1.4.1.4). Catalysed by glutamate dehydrogenase (NADP+): GNG29_09350; glutamate synthase (NADPH) large chain: gltB (GNG29_20450); glutamate synthase (NADPH) small chain: GNG29_20455.
* trans-Anhydromevalonate 5-phosphate <=> Isopentenyl phosphate. trans-Anhydromevalonate 5-phosphate <=> Isopentenyl phosphate + CO2 (R12895, EC 4.1.1.126). Catalysed by flavin prenyltransferase: GNG29_15915, GNG29_18195.
* L-Lysine <=> D-Lysine (R00460, EC 5.1.1.10). Catalysed by amino-acid racemase: GNG29_18610.
* 2-Oxoadipate <=> (R)-2-Hydroxyglutarate. 2-Oxoadipate + Oxygen <=> (R)-2-Hydroxyglutarate + CO2 (R13011, EC 1.13.11.93). Catalysed by 2-oxoadipate dioxygenase/decarboxylase: GNG29_11650.
* 2-Phosphoglycolate <=> Glycolate. 2-Phosphoglycolate + H2O <=> Glycolate + Orthophosphate (R01334, EC 3.1.3.18). Catalysed by phosphoglycolate phosphatase: GNG29_21160.
* Hydroxypyruvate <=> D-Glycerate. D-Glycerate + NADP+ <=> Hydroxypyruvate + NADPH + H+ (R01392, EC 1.1.1.79, 1.1.1.81). Catalysed by glyoxylate/hydroxypyruvate/2-ketogluconate reductase: ghrB; glyoxylate/hydroxypyruvate reductase: ghrA.
* Uridine <=> alpha-D-Ribose 1-phosphate. Uridine + Orthophosphate <=> Uracil + alpha-D-Ribose 1-phosphate (R01876, EC 2.4.2.2, 2.4.2.3). Catalysed by uridine phosphorylase: GNG29_21960; purine/pyrimidine-nucleoside phosphorylase: ppnP.
* D-Xylulose <=> D-Xylulose 5-phosphate. ATP + D-Xylulose <=> ADP + D-Xylulose 5-phosphate (R01639, EC 2.7.1.17). Catalysed by xylulokinase: xylB (GNG29_00730).
* Cob(II)yrinate a,c diamide <=> Adenosyl cobyrinate a,c diamide. 2 ATP + 2 Cob(II)yrinate a,c diamide + [Reduced NADPH---hemoprotein reductase] <=> 2 Triphosphate + 2 Adenosyl cobyrinate a,c diamide + [Oxidized NADPH---hemoprotein reductase] (R12184, EC 2.5.1.17). Catalysed by cob(I)alamin adenosyltransferase: cobO (GNG29_12515).
* trans-Cinnamate <=> cis-3-(3-Carboxyethenyl)-3,5-cyclohexadiene-1,2-diol. trans-Cinnamate + Oxygen + NADH + H+ <=> cis-3-(3-Carboxyethenyl)-3,5-cyclohexadiene-1,2-diol + NAD+ (R06783, EC 1.14.12.19). Catalysed by 3-phenylpropionate/trans-cinnamate dioxygenase ferredoxin reductase component: GNG29_18940.
* 3,4-Dihydroxy-L-phenylalanine <=> 4,5-seco-Dopa. 3,4-Dihydroxy-L-phenylalanine + Oxygen <=> 4,5-seco-Dopa (R08836, EC 1.13.11.-). Catalysed by 4,5-DOPA dioxygenase extradiol: ygiD (GNG29_19595).
* Coproporphyrin III <=> Fe-coproporphyrin III. Fe-coproporphyrin III + 2 H+ <=> Coproporphyrin III + Fe2+ (R11329, EC 4.99.1.9). Catalysed by protoporphyrin/coproporphyrin ferrochelatase: GNG29_05420.
* L-Leucine <=> 4-Methyl-2-oxopentanoate. L-Leucine + 2-Oxoglutarate <=> 4-Methyl-2-oxopentanoate + L-Glutamate (R01090, EC 2.6.1.42). Catalysed by branched-chain amino acid aminotransferase: ilvE.
* Oxaloacetate <=> L-Aspartate. L-Aspartate + 2-Oxoglutarate <=> Oxaloacetate + L-Glutamate (R00355, EC 2.6.1.1). Catalysed by aspartate aminotransferase: GNG29_07825.
* Pyruvate <=> L-Alanine. L-Alanine + 2-Oxoglutarate <=> Pyruvate + L-Glutamate (R00258, EC 2.6.1.2). Catalysed by alanine-synthesizing transaminase: GNG29_15815.
* N-Acetyl-L-citrulline <=> L-Citrulline. N-Acetyl-L-citrulline + H2O <=> Acetate + L-Citrulline (R09107, EC 3.5.1.16). Catalysed by acetylornithine deacetylase: argE.
* Indoleglycerol phosphate <=> Indole. Indoleglycerol phosphate <=> Indole + D-Glyceraldehyde 3-phosphate (R02340, EC 4.2.1.20). Catalysed by tryptophan synthase alpha chain: trpA; tryptophan synthase beta chain: trpB.
* Acetate <=> Acetyl-CoA. ATP + Acetate + CoA <=> AMP + Diphosphate + Acetyl-CoA (R00235, EC 6.2.1.1). Catalysed by acetyl-CoA synthetase: acs (GNG29_01385).
* CO2 <=> Formate. CO2 + Hydrogen <=> Formate (R12754, EC 1.17.98.5). Catalysed by formate dehydrogenase (hydrogenase) / hydrogen-dependent carbon dioxide reductase: GNG29_01405, GNG29_05975, GNG29_05990.
* 5,10-Methylenetetrahydrofolate <=> 5-Methyltetrahydrofolate. 5-Methyltetrahydrofolate + NAD+ <=> 5,10-Methylenetetrahydrofolate + NADH + H+ (R07168, EC 1.5.1.54). Catalysed by methylenetetrahydrofolate reductase (NADH): metF (GNG29_22415).
* Thiamin monophosphate <=> Thiamine. Thiamin monophosphate + H2O <=> Thiamine + Orthophosphate (R02135, EC 3.1.3.100). Catalysed by ribosome biogenesis GTPase / thiamine phosphate phosphatase: rsgA (GNG29_02225).
* 2-trans,6-trans-Farnesal <=> Farnesoic acid. 2-trans,6-trans-Farnesal + NAD+ + H2O <=> Farnesoic acid + NADH + H+ (R08146, EC 1.2.1.3). Catalysed by aldehyde dehydrogenase (NAD+): GNG29_02945.
* 3-Ureidopropionate <=> beta-Alanine. 3-Ureidopropionate + H2O <=> beta-Alanine + CO2 + Ammonia (R00905, EC 3.5.1.6). Catalysed by beta-ureidopropionase / N-carbamoyl-L-amino-acid hydrolase: GNG29_11090.
* (R)-3-Ureidoisobutyrate <=> (R)-3-Amino-2-methylpropanoate. (R)-3-Ureidoisobutyrate + H2O <=> (R)-3-Amino-2-methylpropanoate + CO2 + Ammonia (R04666, EC 3.5.1.6). Catalysed by beta-ureidopropionase / N-carbamoyl-L-amino-acid hydrolase: GNG29_11090.
* 5-Hydroxyisourate <=> 5-Hydroxy-2-oxo-4-ureido-2,5-dihydro-1H-imidazole-5-carboxylate. 5-Hydroxyisourate + H2O <=> 5-Hydroxy-2-oxo-4-ureido-2,5-dihydro-1H-imidazole-5-carboxylate (R06601, EC 3.5.2.17). Catalysed by 5-hydroxyisourate hydrolase: uraH (GNG29_00290).
* L-Threonine <=> 2-Oxobutanoate. L-Threonine <=> 2-Oxobutanoate + Ammonia (R00996, EC 4.3.1.19). Catalysed by threonine dehydratase: ilvA (GNG29_22230).
* (Gal)1 (GlcNAc)2 (S)1 <=> (Gal)1 (GlcNAc)1 (S)1. G13074 + H2O <=> G01391 + N-Acetyl-D-glucosamine (R07809, EC 3.2.1.52). Catalysed by hexosaminidase: GNG29_02670.
* (Gal)1 (GlcNAc)2 (S)2 <=> (Gal)1 (GlcNAc)1 (S)1. G13073 + H2O <=> G01391 + N-Acetyl-D-glucosamine 6-sulfate (R07810, EC 3.2.1.52). Catalysed by hexosaminidase: GNG29_02670.
* 7,8-Dihydroneopterin 3'-triphosphate <=> 6-Pyruvoyltetrahydropterin. 7,8-Dihydroneopterin 3'-triphosphate <=> 6-Pyruvoyltetrahydropterin + Triphosphate (R04286, EC 4.2.3.12). Catalysed by 6-pyruvoyltetrahydropterin/6-carboxytetrahydropterin synthase: queD.
* N-Acetyl-D-mannosamine <=> N-Acetyl-D-mannosamine 6-phosphate. ATP + N-Acetyl-D-mannosamine <=> ADP + N-Acetyl-D-mannosamine 6-phosphate (R02705, EC 2.7.1.60). Catalysed by N-acylmannosamine kinase: GNG29_17615.
* Ammonia <=> L-Glutamine. ATP + L-Glutamate + Ammonia <=> ADP + Orthophosphate + L-Glutamine (R00253, EC 6.3.1.2). Catalysed by glutamine synthetase: GNG29_22795.
* (2R)-3-Sulfolactate <=> 3-Sulfopyruvate. (2R)-3-Sulfolactate + NAD+ <=> 3-Sulfopyruvate + NADH + H+ (R07136, EC 1.1.1.37). Catalysed by malate dehydrogenase: mdh.
* L-Aspartate 4-semialdehyde <=> L-2,4-Diaminobutanoate. L-Glutamate + L-Aspartate 4-semialdehyde <=> 2-Oxoglutarate + L-2,4-Diaminobutanoate (R06977, EC 2.6.1.76). Catalysed by diaminobutyrate-2-oxoglutarate transaminase: GNG29_15145.
* O-Phospho-L-homoserine <=> L-Threonine. O-Phospho-L-homoserine + H2O <=> L-Threonine + Orthophosphate (R01466, EC 4.2.3.1). Catalysed by threonine synthase: thrC (GNG29_03560).
* Reduced FMN <=> FMN. Reduced FMN + NAD+ <=> FMN + NADH + H+ (R05705, EC 1.5.1.36, 1.5.1.39, 1.5.1.41). Catalysed by flavin reductase (NADH): GNG29_03165; NAD(P)H-flavin reductase: GNG29_21905; FMN reductase [NAD(P)H]: GNG29_07170.
* 1-Dephospho-KDO2-lipid A <=> 1-PEtN-KDO2-lipid A. Phosphatidylethanolamine + 1-Dephospho-KDO2-lipid A <=> Diacylglycerol + 1-PEtN-KDO2-lipid A (R12202, EC 2.7.8.43). Catalysed by lipid A ethanolaminephosphotransferase: eptA (GNG29_09935).
* L-Serine <=> Pyruvate. L-Serine <=> Pyruvate + Ammonia (R00220, EC 4.3.1.17, 4.3.1.19). Catalysed by L-serine dehydratase: sdaA (GNG29_13245), GNG29_18410; threonine dehydratase: ilvA.
* 3-Aminopropanal <=> beta-Alanine. 3-Aminopropanal + NAD+ + H2O <=> beta-Alanine + NADH + H+ (R00904, EC 1.2.1.3). Catalysed by aldehyde dehydrogenase (NAD+): GNG29_02945.
* 8-Amino-7-(carboxyamino)nonanoate <=> Dethiobiotin. 8-Amino-7-(carboxyamino)nonanoate + ATP <=> Dethiobiotin + ADP + Orthophosphate (R12934, EC 6.3.3.3). Catalysed by dethiobiotin synthetase: bioD.
* Decaprenol phosphate + UDP-N-acetyl-D-glucosamine <=> GlcNAc-pyrophosphoryldecaprenol. UDP-N-acetyl-D-glucosamine + Decaprenol phosphate <=> UMP + GlcNAc-pyrophosphoryldecaprenol (R12075, EC 2.7.8.35). Catalysed by UDP-GlcNAc:undecaprenyl-phosphate/decaprenyl-phosphate GlcNAc-1-phosphate transferase: wecA (GNG29_22180).
* S-Adenosyl-L-methionine <=> S-Adenosyl-L-homocysteine. S-Adenosyl-L-methionine + DNA cytosine <=> S-Adenosyl-L-homocysteine + 5-Methylcytosine in DNA (R04858, EC 2.1.1.37). Catalysed by DNA (cytosine-5)-methyltransferase 1: dcm (GNG29_14610).
* 1D-myo-Inositol 3-phosphate <=> myo-Inositol. 1D-myo-Inositol 3-phosphate + H2O <=> myo-Inositol + Orthophosphate (R01187, EC 3.1.3.25). Catalysed by myo-inositol-1(or 4)-monophosphatase: suhB (GNG29_16740).
* N4-Acetylaminobutanal <=> 4-Acetamidobutanoate. N4-Acetylaminobutanal + NAD+ + H2O <=> 4-Acetamidobutanoate + NADH + H+ (R05050, EC 1.2.1.3). Catalysed by aldehyde dehydrogenase (NAD+): GNG29_02945.
* 6-Phospho-D-gluconate <=> 2-Dehydro-3-deoxy-6-phospho-D-gluconate. 6-Phospho-D-gluconate <=> 2-Dehydro-3-deoxy-6-phospho-D-gluconate + H2O (R02036, EC 4.2.1.12). Catalysed by phosphogluconate dehydratase: edd (GNG29_13745).
* (S)-Malate <=> Pyruvate + CO2. (S)-Malate + NADP+ <=> Pyruvate + CO2 + NADPH + H+ (R00216, EC 1.1.1.40). Catalysed by malate dehydrogenase (oxaloacetate-decarboxylating)(NADP+): GNG29_16375.
* sn-Glycerol 3-phosphate <=> 1-Acyl-sn-glycerol 3-phosphate. sn-Glycerol 3-phosphate + Acyl-CoA <=> 1-Acyl-sn-glycerol 3-phosphate + CoA (R00851, EC 2.3.1.15). Catalysed by glycerol-3-phosphate O-acyltransferase: plsB (GNG29_01175).
* 1-Acyl-sn-glycerol 3-phosphate <=> Phosphatidate. Phosphatidate + CoA <=> 1-Acyl-sn-glycerol 3-phosphate + Acyl-CoA (R02241, EC 2.3.1.51). Catalysed by 1-acyl-sn-glycerol-3-phosphate acyltransferase: plsC (GNG29_19460).
* 2,5-Dioxopentanoate <=> 2-Oxoglutarate. 2,5-Dioxopentanoate + NADP+ + H2O <=> 2-Oxoglutarate + NADPH + H+ (R00264, EC 1.2.1.3). Catalysed by aldehyde dehydrogenase (NAD+): GNG29_02945.
* (S)-1-Pyrroline-5-carboxylate <=> L-Proline. L-Proline + NAD+ <=> (S)-1-Pyrroline-5-carboxylate + NADH + H+ (R01248, EC 1.5.1.2). Catalysed by pyrroline-5-carboxylate reductase: proC.
* Canthaxanthin <=> Phoenicoxanthin. Canthaxanthin + 2 Reduced ferredoxin + H+ + Oxygen <=> Phoenicoxanthin + 2 Oxidized ferredoxin + H2O (R07568, EC 1.14.15.24). Catalysed by beta-carotene 3-hydroxylase: GNG29_07335.
* Phoenicoxanthin <=> Astaxanthin. Phoenicoxanthin + 2 Reduced ferredoxin + H+ + Oxygen <=> Astaxanthin + 2 Oxidized ferredoxin + H2O (R07572, EC 1.14.15.24). Catalysed by beta-carotene 3-hydroxylase: GNG29_07335.
* 1,6-Anhydro-N-acetyl-beta-muramate <=> N-Acetylmuramic acid 6-phosphate. ATP + 1,6-Anhydro-N-acetyl-beta-muramate + H2O <=> ADP + N-Acetylmuramic acid 6-phosphate (R12755, EC 2.7.1.170). Catalysed by anhydro-N-acetylmuramic acid kinase: anmK (GNG29_09985).
* Prephenate <=> L-Arogenate. Oxaloacetate + L-Arogenate <=> L-Aspartate + Prephenate (R01731, EC 2.6.1.57). Catalysed by aromatic-amino-acid transaminase: GNG29_01240.
* Pectin <=> Pectate. Pectin + n H2O <=> n Methanol + Pectate (R02362, EC 3.1.1.11). Catalysed by pectinesterase: GNG29_06785.
* L-Ornithine <=> D-Ornithine (R00672, EC 5.1.1.10). Catalysed by amino-acid racemase: GNG29_18610.
* L-Arogenate <=> L-Phenylalanine. L-Arogenate <=> L-Phenylalanine + H2O + CO2 (R00691, EC 4.2.1.51). Catalysed by chorismate mutase / prephenate dehydratase: pheA.
* N-Acetyl-D-glucosamine <=> N-Acetyl-D-glucosamine 6-phosphate. ATP + N-Acetyl-D-glucosamine <=> ADP + N-Acetyl-D-glucosamine 6-phosphate (R01201, EC 2.7.1.59). Catalysed by N-acetylglucosamine kinase: nagK (GNG29_08830).
* L-Ornithine <=> Putrescine. L-Ornithine <=> Putrescine + CO2 (R00670, EC 4.1.1.17). Catalysed by ornithine decarboxylase: speF (GNG29_06475), speC (GNG29_19125).
* Nitrate <=> Nitrite. Nitrate + Hydroquinone <=> Nitrite + Quinone + H2O (R09497, EC 1.7.5.1). Catalysed by nitrate reductase / nitrite oxidoreductase, alpha subunit: GNG29_11140, GNG29_12755; nitrate reductase / nitrite oxidoreductase, beta subunit: narH; nitrate reductase gamma subunit: narI.
* UDP-alpha-D-galactose <=> UDP-alpha-D-galactofuranose (R00505, EC 5.4.99.9). Catalysed by UDP-galactopyranose mutase: GNG29_10905.
* Hexadecanoic acid <=> Palmitoyl-CoA. ATP + Hexadecanoic acid + CoA <=> AMP + Palmitoyl-CoA + Diphosphate (R01280, EC 6.2.1.3). Catalysed by long-chain-fatty-acid---CoA ligase: fadD (GNG29_13205).
* Ubiquinone + NADH + H+ => Ubiquinol + NAD+. Ubiquinone + NADH + H+ + 4 H+ <=> Ubiquinol + NAD+ + 4 H+ (R11945, EC 7.1.1.2). Catalysed by NADH-quinone oxidoreductase subunit A: nuoA (GNG29_15805); NADH-quinone oxidoreductase subunit B: GNG29_15800; NADH-quinone oxidoreductase subunit E: nuoE (GNG29_15790); NADH-quinone oxidoreductase subunit F: nuoF (GNG29_15785); NADH-quinone oxidoreductase subunit G: nuoG (GNG29_15780); NADH-quinone oxidoreductase subunit H: nuoH (GNG29_15775); NADH-quinone oxidoreductase subunit I: nuoI (GNG29_15770); NADH-quinone oxidoreductase subunit J: nuoJ (GNG29_15765); NADH-quinone oxidoreductase subunit K: nuoK (GNG29_15760); NADH-quinone oxidoreductase subunit L: nuoL (GNG29_15755); NADH-quinone oxidoreductase subunit M: nuoM (GNG29_15750); NADH-quinone oxidoreductase subunit N: nuoN (GNG29_15745); NADH-quinone oxidoreductase subunit C/D: nuoC (GNG29_15795).
* D-Ribose 5-phosphate <=> 5-Phospho-alpha-D-ribose 1-diphosphate. ATP + D-Ribose 5-phosphate <=> AMP + 5-Phospho-alpha-D-ribose 1-diphosphate (R01049, EC 2.7.6.1). Catalysed by ribose-phosphate pyrophosphokinase: prs (GNG29_12880).
* 2-Oxoadipate <=> Glutaryl-CoA. 2-Oxoadipate + CoA + NAD+ <=> Glutaryl-CoA + CO2 + NADH + H+ (R01933, EC 1.2.1.-). Catalysed by dihydrolipoyl dehydrogenase: lpdA; 2-oxoglutarate dehydrogenase E2 component (dihydrolipoamide succinyltransferase): odhB.
